AGORA2 Enterococcus faecalis ERV68, a genome-scale metabolic model of Enterococcus faecalis ERV68: subsystems with one or two reactions

Cyanoamino acid metabolism
- L-3-Cyanoalanine + 2 proton ⇌ 3-Aminopropiononitrile + Carbon dioxide in the cytosol. 3-cyano-L-alanine carboxy-lyase (3-aminopropiononitrile-forming), encoded by WP_002355939.1.
- (Z)-Phenylacetaldehyde oxime ⇌ Benzyl cyanide + Water in the cytosol. (Z)-phenylacetaldehyde-oxime hydro-lyase, encoded by HMPREF1338_RS06255 or WP_002415897.1.

Carbon fixation pathways in prokaryotes
- 3-hydroxypropanoyl-CoA(4-) ⇌ Water + acryloyl-CoA(4-) in the cytosol. 3-Hydroxypropionyl-CoA hydro-lyase, encoded by WP_002357164.1.

Aminobenzoate degradation
- 4-nitrophenyl phosphate(2-) + Water → proton + hydrogenphosphate + 4-Hydroxynitrobenzene, p-Nitrophenol in the cytosol. 4-Nitrophenyl phosphate phosphohydrolase (EC 3.1.3.1, 3.1.3.2, 3.1.3.41), encoded by WP_002361977.1 or WP_010715449.1 or HMPREF1338_RS18095.

Methane metabolism
- D-arabino-6-Phospho-hex-3-ulose ⇌ D-Fructose 6-phosphate in the cytosol. 6-phospho-3-hexuloisomerase (EC 5.3.1.27), encoded by WP_002382853.1 or HMPREF1338_RS12170.

Tropane, piperidine and pyridine alkaloid biosynthesis
- Acetyl-CoA + Pseudotropine ⇌ Acetylpseudotropine + Coenzyme A in the cytosol. acetyl-CoA:pseudotropine O-acetyltransferase, encoded by HMPREF1338_RS10205.
- Acyl coenzyme A + Pseudotropine ⇌ Coenzyme A + proton + O-Acylpseudotropine in the cytosol. acyl-CoA:pseudotropine O-acyltransferase, encoded by HMPREF1338_RS10205.

Ascorbate and aldarate metabolism
- L-ascorbate-6-phosphate + Water → 3-keto-L-gulonate-6-phosphate + proton in the cytosol. L-ascorbate 6-phosphate lactonase (EC 3.1.1.-), encoded by HMPREF1338_RS16040.
- D-Galactarate → 5-Dehydro-4-deoxy-D-glucarate + Water in the cytosol. galactarate dehydratase (EC 4.2.1.42), encoded by WP_002359895.1 or WP_002383751.1 or HMPREF1338_RS18605 or HMPREF1338_RS18515.

Atrazine degradation
- Biuret + Water ⇌ Allophanate + Ammonium in the cytosol. biuret amidohydrolase, encoded by WP_002383270.1 or WP_002371656.1 or HMPREF1338_RS07500 or HMPREF1338_RS07220.
- Biuret + Water + proton ⇌ Carbon dioxide + Ammonium + Urea in the cytosol. Biuret amidohydrolase, encoded by HMPREF1338_RS07220 or HMPREF1338_RS07500 or WP_002371656.1 or WP_002383270.1.

C5-branched dibasic acid metabolism
- (3S)-Citryl-CoA ⇌ Acetyl-CoA + proton + Oxaloacetate in the cytosol. (3S)-citryl-CoA oxaloacetate-lyase (acetyl-CoA-forming), encoded by WP_002415850.1.
- 2-Oxobutanoate + Carbon dioxide ⇌ proton + Methyloxaloacetate in the cytosol. methyloxaloacetate carboxy-lyase (2-oxobutanoate-forming), encoded by WP_002355778.1 or HMPREF1338_RS11680.

Caffeine metabolism
- trans-caffeate + proton ⇌ 3,4-Dihydroxystyrene + Carbon dioxide in the cytosol. Caffeate carboxy-lyase, encoded by WP_002355939.1.

Toluene degradation
- 4-Methylmuconolactone ⇌ 3-Methylmuconolactone in the cytosol. 4-Carboxymethyl-4-methylbut-2-en-1,4-olide methylmutase, encoded by WP_002365766.1.

Nicotine degradation
- 2,3-Dimethylmalate ⇌ Propionate + Pyruvate in the cytosol. 2,3-Dimethylmalate pyruvate-lyase, encoded by WP_002373211.1.

Vitamin C metabolism
- (4R,5S)-4,5,6-trihydroxy-2,3-dioxohexanoate + Water → Carbon dioxide + L-lyxonate in the cytosol. 2, 3-Dioxo-L-Gulonate Decarboxylase (L-Lyxonate-Forming) (EC 4.1.1.-), encoded by WP_002355939.1.
- (4R,5S)-4,5,6-trihydroxy-2,3-dioxohexanoate + Water → Carbon dioxide + L-xylonate in the cytosol. 2, 3-Dioxo-L-Gulonate Decarboxylase (L-Xylonate-Forming) (EC 4.1.1.-), encoded by WP_002355939.1.

Heparan sulfate degradation
- Water + Lactulose → D-Fructose + D-Galactose in the cytosol. B-galactosidase (Lactulose), encoded by 1134795.3.2112_15.peg or 1134795.3.2336_15.peg.

Bile acid metabolism
- Glycodeoxycholic Acid + Water → deoxycholic acid + Glycine + proton in the extracellular space. Glycodeoxycholate hydrolysis by bile salt hydrolase (EC 3.5.1.24), encoded by WP_002417045.1 or WP_002382620.1 or WP_002382241.1 or WP_002382428.1 or WP_002366997.1 or WP_002382643.1 or WP_002357562.1 or WP_002383874.1.
- Water + Taurodeoxycholic acid → deoxycholic acid + Taurine in the extracellular space. Taurodeoxycholate hydrolysis by bile salt hydrolase (EC 3.5.1.24), encoded by WP_002382428.1 or WP_002382241.1 or WP_002357562.1 or WP_002383874.1 or WP_002382643.1 or WP_002366997.1 or WP_002417045.1 or WP_002382620.1.

Geraniol degradation
- Geranyl diphosphate + Water ⇌ (3R)-Linalool + Diphosphate in the cytosol. geranyl-diphosphate diphosphate-lyase [(3R)-linalool-forming], encoded by WP_002355823.1 or HMPREF1338_RS11860.
- Water + Nicotinamide adenine dinucleotide + trans-Citral ⇌ Geranic acid + 2 proton + Nicotinamide adenine dinucleotide - reduced in the cytosol. geranial:NAD+ oxidoreductase, encoded by HMPREF1338_RS16315 or WP_002382160.1.

tRNA Charging
- L-Glutamyl-tRNA(Glu) + proton + Nicotinamide adenine dinucleotide phosphate - reduced → L-Glutamate 1-semialdehyde + Nicotinamide adenine dinucleotide phosphate + tRNA (Glu) in the cytosol. glutamyl-tRNA reductase (EC 1.2.1.70), no gene assigned.
- ATP + L-glutamate + tRNA (Glu) → AMP + L-Glutamyl-tRNA(Glu) + Diphosphate in the cytosol. Glutamyl-tRNA synthetase (EC 6.1.1.17), encoded by HMPREF1338_RS05505.

Tetrahydrobiopterin metabolism
- GTP + Water → 7,8-dihydroneopterin 3-triphosphate(4-) + Formate + proton in the cytosol. GTP Cyclohydrolase I (EC 3.5.4.16), encoded by 1134795.3.1922_1.peg.

Xylene degradation
- 2-Hydroxy-3-carboxy-6-oxo-7-methylocta-2,4-dienoate + proton ⇌ 2-Hydroxy-6-oxo-7-methylocta-2,4-dienoate + Carbon dioxide in the cytosol. 2-Hydroxy-3-carboxy-6-oxo-7-methylocta-2,4-dienoate carboxy-lyase, encoded by WP_002355939.1.

Glycosphingolipid metabolism
- gibberellin A1(1-) + Water → GA2 + D-Galactose in the cytosol. Beta-Galactosidase (EC 3.2.1.23), encoded by HMPREF1338_RS09535 or WP_033591986.1.

Biosynthesis of siderophore group nonribosomal peptides
- Water + Isochorismate → 2,3-Dihydro-2,3-dihydroxybenzoate + Pyruvate in the cytosol. isochorismatase (EC 3.3.2.1), encoded by WP_002383189.1 or HMPREF1338_RS07320.

Lipopolysaccharide biosynthesis
- CTP + 3-Deoxy-D-manno-2-octulosonate → CMP-3-deoxy-D-manno-octulosonate + Diphosphate in the cytosol. 3-deoxy-manno-octulosonate cytidylyltransferase (EC 2.7.7.38), encoded by WP_002359680.1 or HMPREF1338_RS11970.
- dTDP-4-dehydro-6-deoxy-L-mannose(2-) + proton + Nicotinamide adenine dinucleotide phosphate - reduced ⇌ dTDP-L-rhamnose + Nicotinamide adenine dinucleotide phosphate in the cytosol. dTDP-4-dehydrorhamnose reductase, reversible (EC 1.1.1.133), encoded by HMPREF1338_RS18600 or HMPREF1338_RS18600.

Histone phosphorylation
- Protein serine ⇌ [Protein]-D-serine in the cytosol. [Protein]-L-serine epimerase, encoded by WP_010773471.1 or HMPREF1338_RS16020.
- ATP + Protein histidine → ADP + proton + Protein N-pros-phosphohistidine in the cytosol. ATP:protein-L-histidine N(pi)-phosphotransferase, encoded by WP_002357064.1 or HMPREF1338_RS18160.

Limonene and pinene degradation
- cis-2-Methyl-5-isopropylhexa-2,5-dienal + Water + Nicotinamide adenine dinucleotide ⇌ cis-2-Methyl-5-isopropylhexa-2,5-dienoic acid + 2 proton + Nicotinamide adenine dinucleotide - reduced in the cytosol. cis-2-Methyl-5-isopropylhexa-2,5-dienal dehydrogenase, encoded by HMPREF1338_RS16315 or WP_002382160.1.
- Water + Nicotinamide adenine dinucleotide + trans-2-Methyl-5-isopropylhexa-2,5-dienal ⇌ 2 proton + Nicotinamide adenine dinucleotide - reduced + trans-2-Methyl-5-isopropylhexa-2,5-dienoic acid in the cytosol. trans-2-Methyl-5-isopropylhexa-2,5-dienal dehydrogenase, encoded by WP_002382160.1 or HMPREF1338_RS16315.

Primary amine metabolism
- Water + N-Methyl-2-oxoglutaramate ⇌ 2-Oxoglutarate + methylammonium in the cytosol. N-Methyl-2-oxoglutaramate methylamidohydrolase, encoded by WP_002416942.1 or WP_002417332.1 or WP_002383007.1 or WP_002383254.1.

Chloroalkane and chloroalkene degradation
- Acetaldehyde + Carbon dioxide → proton + 3-oxopropanoate in the cytosol. 3-oxopropanoate synthase (EC 4.1.1.-), encoded by WP_002355939.1.

Unassigned
- proton + Oxaloacetate → Carbon dioxide + Pyruvate in the cytosol. Oxaloacetate Decarboxylase (EC 1.1.1.38, 1.1.1.40, 4.1.1.-, 4.1.1.3), encoded by HMPREF1338_RS14255 or HMPREF1338_RS14295 or HMPREF1338_RS14290 or HMPREF1338_RS14250 or (HMPREF1338_RS11680 or WP_002355778.1).
- ATP + D-glycerate → 3-Phospho-D-glycerate + ADP + proton in the cytosol. ATP:(R)-Glycerate 3-Phosphotransferase Ec:2.7.1.31, encoded by HMPREF1338_RS12500 or WP_002382633.1 or HMPREF1338_RS14715.

Oxidative phosphorylation
- Water + Diphosphate → proton + 2 hydrogenphosphate in the cytosol. Inorganic Diphosphatase (EC 3.6.1.1), encoded by HMPREF1338_RS10445 or WP_002360265.1.

Lipoate metabolism
- ATP + Lipoate ⇌ lipoyl-AMP(1-) + Diphosphate in the cytosol. RE1944 (EC 2.3.1.65), encoded by HMPREF1338_RS08980 or HMPREF1338_RS05740.

Taurine and hypotaurine metabolism
- Water + Hypotaurine + Nicotinamide adenine dinucleotide ⇌ proton + Nicotinamide adenine dinucleotide - reduced + Taurine in the cytosol. Hypotaurine:NAD+ Oxidoreductase, encoded by WP_002354732.1.
- L-arginine + Taurine ⇌ Ornithine + Taurocyamine in the cytosol. L-arginine:taurine amidinotransferase, encoded by HMPREF1338_RS05310.

CoA catabolism
- N-[(R)-pantothenoyl]-L-cysteinate + ATP ⇌ N-((R)-4-Phosphopantothenoyl)-L-cysteine + ADP + proton in the cytosol. ATP:Pantothenate 4-Phosphotransferase (EC 2.7.1.33), encoded by HMPREF1338_RS19220.

Bile acid synthesis
- Nicotinamide adenine dinucleotide + 5beta-cholestane-3alpha,7alpha,26-triol ⇌ proton + Nicotinamide adenine dinucleotide - reduced + 3alpha,7alpha-dihydroxy-5beta-cholestan-26-al in the cytosol. Alcohol Dehydrogenase Bile Acid Biosynthesis, encoded by WP_002382342.1 or HMPREF1338_RS15620 or HMPREF1338_RS11665 or WP_002359028.1 or HMPREF1338_RS10335.